One subsystem of Model Exported from COBRA Toolbox (emilpaulitz/PCM), a genome-scale metabolic model of an organism or community that the file does not name: 10 reactions and 6 genes.

- H2O, water + Glutamine -> Glutamate + Ammonia in the chloroplast. L-glutamine amidohydrolase (EC 1.4.7.1, 2.6.1.85, 6.3.4.2, 6.3.5.5), encoded by ATAre_2_2G28020.
- Glutamate + L-glutamic -> alpha-Ketoglutarate, 2-Oxoglutarate + L-Ornithine + H+, proton in the chloroplast. L-ornithine:2-oxo-acid aminotransferase (reversible), encoded by ATAre_2_3G58200. Evidence and GPR from Uniprot or BRENDA
- alpha-Ketoglutarate, 2-Oxoglutarate + L-Ornithine + H+, proton -> Glutamate + L-glutamic in the chloroplast. L-ornithine:2-oxo-acid aminotransferase, encoded by ATAre_2_3G58200. Evidence and GPR from Uniprot or BRENDA
- L-glutamic -> H2O, water + H+, proton + (S)-1-pyrroline-5-carboxylate in the chloroplast. (spontaneous), no gene assigned.
- H2O, water + Glutamine -> Glutamate + Ammonia in the chloroplast. L-glutamine amidohydrolase (EC 1.4.7.1, 2.6.1.85, 6.3.4.2, 6.3.5.5), encoded by ATAre_2_2G40050.
- H2O, water + Glutamine -> Glutamate + Ammonia in the chloroplast. L-glutamine amidohydrolase (EC 1.4.7.1, 2.6.1.85, 6.3.4.2, 6.3.5.5), encoded by ATAre_2_5G13040.
- H2O, water + Glutamine -> Glutamate + Ammonia in the chloroplast. L-glutamine amidohydrolase (EC 1.4.7.1, 2.6.1.85, 6.3.4.2, 6.3.5.5), encoded by ATAre_2_5G51770.
- H2O, water + H+, proton + (S)-1-pyrroline-5-carboxylate -> L-glutamic in the chloroplast. (spontaneous) (reversible), no gene assigned.
- L-Ornithine + Carbamoyl phosphate -> Orthophosphate + L-Citrulline in the chloroplast. Carbamoyl-phosphate:L-ornithine carbamoyltransferase (EC 2.1.3.3), encoded by ATAre_2_1G67110.
- Orthophosphate + L-Citrulline -> L-Ornithine + Carbamoyl phosphate in the chloroplast. Carbamoyl-phosphate:L-ornithine carbamoyltransferase (reversible) (EC 2.1.3.3), encoded by ATAre_2_1G67110.

Genes: ATAre_2_2G28020, ATAre_2_2G40050, ATAre_2_5G13040, ATAre_2_5G51770, ATAre_2_3G58200, ATAre_2_1G67110

Subsystem: MetaCyc:L-citrulline biosynthesis